# Polyketide sugar unit biosynthesis - Streptococcus agalactiae ILRI112
KEGG pathway sagr00523
Organism: Streptococcus agalactiae ILRI112 (Prokaryotes > Bacteria > Bacilli > Streptococcus)
Genes are placed on KEGG's reference pathway by orthology. The organism may not use every step.
Class: Metabolism > Metabolism of terpenoids and polyketides

dTDP-L-Rha biosynthesis, Glc-1P => dTDP-L-Rha (module M00793, complete in this genome):
Step 1: D-Glucose 1-phosphate => dTDP-glucose. dTTP + D-Glucose 1-phosphate <=> Diphosphate + dTDP-glucose (R02328, EC 2.7.7.24). Catalysed by glucose-1-phosphate thymidylyltransferase: SAIL_13180.
Step 2: dTDP-glucose => dTDP-4-oxo-6-deoxy-D-glucose. dTDP-glucose <=> dTDP-4-oxo-6-deoxy-D-glucose + H2O (R06513, EC 4.2.1.46). Catalysed by dTDP-glucose 4,6-dehydratase: SAIL_13160.
Step 3: dTDP-4-oxo-6-deoxy-D-glucose <=> dTDP-4-dehydro-beta-L-rhamnose (R06514, EC 5.1.3.13). Catalysed by dTDP-4-dehydrorhamnose 3,5-epimerase: SAIL_13170.
Step 4: dTDP-4-dehydro-beta-L-rhamnose => dTDP-L-rhamnose. dTDP-L-rhamnose + NADP+ <=> dTDP-4-dehydro-beta-L-rhamnose + NADPH + H+ (R02777, EC 1.1.1.133). Catalysed by dTDP-4-dehydrorhamnose reductase: SAIL_14840.

Compounds on the reference map, across all species:
D-Glucose 1-phosphate; dTDP-4-dehydro-beta-L-rhamnose; dTDP-glucose; dTDP-6-deoxy-beta-L-talose; dTDP-L-rhamnose; dTDP-4-amino-4,6-dideoxy-D-glucose; dTDP-D-glucuronate; dTDP-3,4-dioxo-2,6-dideoxy-D-glucose; dTDP-D-fucose; dTDP-4-dimethylamino-4,6-dideoxy-5-C-methyl-D-allose; dTDP-4-oxo-5-C-methyl-L-rhamnose; dTDP-4-amino-4,6-dideoxy-5-C-methyl-D-allose; dTDP-4-oxo-6-deoxy-D-glucose; dTDP-3-oxo-6-deoxy-D-glucose; dTDP-3-oxo-4,6-dideoxy-D-glucose; dTDP-3-amino-3,4,6-trideoxy-D-glucose; dTDP-D-desosamine; dTDP-6-deoxy-D-allose; dTDP-3-methyl-4-oxo-2,6-dideoxy-L-allose; dTDP-L-mycarose; Maltol; dTDP-L-megosamine; dTDP-L-olivose; dTDP-L-oleandrose; dTDP-4-oxo-2,6-dideoxy-D-glucose; dTDP-3-amino-3,6-dideoxy-D-glucose; dTDP-4-oxo-6-deoxy-D-allose; dTDP-4-oxo-2,6-dideoxy-L-mannose; dTDP-4-oxo-2,6-dideoxy-D-allose; dTDP-D-mycaminose; dTDP-3-amino-2,3,6-trideoxy-4-keto-D-glucose; dTDP-5-dimethyl-L-lyxose; dTDP-3-oxo-2,6-dideoxy-D-glucose; dTDP-2,6-dideoxy-D-kanosamine; dTDP-D-angolosamine; dTDP-4-oxo-2,3,6-trideoxy-D-glucose; dTDP-4-amino-2,3,4,6-tetradeoxy-D-glucose; dTDP-D-forosamine; dTDP-3-methyl-4-oxo-2,6-dideoxy-D-glucose; dTDP-3-amino-3,6-dideoxy-alpha-D-galactopyranose; dTDP-3-dimethylamino-3,6-dideoxy-alpha-D-galactopyranose; dTDP-3-dehydro-6-deoxy-alpha-D-galactopyranose; dTDP-3-acetamido-3,6-dideoxy-alpha-D-galactopyranose; dTDP-alpha-D-fucofuranose; dTDP-3-O-methyl-4-oxo-2,6-dideoxy-L-mannose; dTDP-3-N,N-dimethylamino-2,3,6-trideoxy-4-keto-D-glucose; dTDP-3-N,N-dimethylamino-4-oxo-2,3,6-trideoxy-L-allose; dTDP-4-hydroxyamino-4,6-dideoxy-alpha-D-glucose; dTDP-4-deoxy-4-thio-alpha-D-digitoxose; dTDP-3-O-methyl-beta-L-rhamnose; dTDP-4-oxo-alpha-D-xylose; dTDP-4-oxo-2-deoxy-alpha-D-pentos-2-ene; dTDP-4-oxo-2-deoxy-beta-L-xylose; dTDP-4-amino-2,4-dideoxy-beta-L-xylose; dTDP-4-methylamino-2,4-dideoxy-beta-L-xylose; dTDP-4-ethylamino-3-O-methyl-2,4-dideoxy-L-threo-pentopyranose; dTDP-3-methyl-4-oxo-alpha-D-ribopyranose; dTDP-madurosamine

Modules complete in this genome:
  dTDP-L-Rha biosynthesis, Glc-1P => dTDP-L-Rha (M00793)

Related pathways:
  Amino sugar and nucleotide sugar metabolism; Streptomycin biosynthesis
